Styrene degradation in Listeria monocytogenes FSL R2-561
Subsystem of Path2Models BMID000000142416, a genome-scale metabolic model of Listeria monocytogenes FSL R2-561. It holds 3 reactions and 3 genes.
The model assigns no subsystems; reactions are grouped by the KEGG pathway of their KEGG reaction, so a group may be only a fragment of its pathway. Arrows are two-way because the pipeline did not curate directions.

- H(+) + H2O + 2-phenylacetamide <-> H(+) + NH4(+) + phenylacetate in the intracellular. 2-phenylacetamide amidohydrolase (EC 3.5.1.4), encoded by LMKG_02448 or LMKG_02903.
- H2O + acrylamide <-> acrylate + NH4(+) in the intracellular. R05551 (EC 3.5.1.4, 3.5.1.49), encoded by LMKG_02448 or LMKG_02903.
- (S)-lactate + acetyl-CoA(4-) <-> lactoyl-CoA(4-) + acetate in the intracellular. R05508 (EC 2.8.3.1), encoded by LMKG_00139.

Genes: LMKG_02448, LMKG_02903, LMKG_00139